Phosphatidylethanolamine Biosynthesis PE(18:2(9Z,12Z)/20:3(8Z,11Z,14Z)) (SMP0071497, PW072513)

Organism: Mus musculus
Category: Metabolic
Propagated by homology from PW016175

Steps:
1. L-Serine + PC(18:2(9Z,12Z)/20:3(8Z,11Z,14Z)) => PS(18:2(9Z,12Z)/20:3(8Z,11Z,14Z)) + Choline; catalysed by Phosphatidylserine synthase 1 (Ptdss1); EC 2.7.8.-
2. Transport: PS(18:2(9Z,12Z)/20:3(8Z,11Z,14Z)) [Endoplasmic Reticulum Membrane] => PS(18:2(9Z,12Z)/20:3(8Z,11Z,14Z)) [Mitochondrial Inner Membrane]
3. PS(18:2(9Z,12Z)/20:3(8Z,11Z,14Z)) => PE(18:2(9Z,12Z)/20:3(8Z,11Z,14Z)) + Carbon dioxide; catalysed by Phosphatidylserine decarboxylase proenzyme, mitochondrial (Pisd)
4. Transport: PE(18:2(9Z,12Z)/20:3(8Z,11Z,14Z)) [Endoplasmic Reticulum Membrane] => PE(18:2(9Z,12Z)/20:3(8Z,11Z,14Z)) [Mitochondrial Inner Membrane]
5. Ethanolamine + Adenosine triphosphate => Adenosine diphosphate + Hydrogen Ion + O-Phosphoethanolamine; catalysed by Choline kinase alpha (Chka); EC 2.7.1.82
6. Cytidine triphosphate + O-Phosphoethanolamine => CDP-Ethanolamine + Pyrophosphate; catalysed by Ethanolamine-phosphate cytidylyltransferase (Pcyt2); EC 2.7.7.14
7. CDP-Ethanolamine + DG(18:2(9Z,12Z)/20:3(8Z,11Z,14Z)/0:0) => Cytidine monophosphate + PE(18:2(9Z,12Z)/20:3(8Z,11Z,14Z)); catalysed by Choline/ethanolaminephosphotransferase 1 (Cept1)

Linked pathways:
Phosphatidylcholine Biosynthesis via PC(18:2(9Z,12Z)/20:3(8Z,11Z,14Z))

Proteins:
Phosphatidylserine synthase 1 (Ptdss1, Q99LH2); Ethanolamine-phosphate cytidylyltransferase (Pcyt2, Q922E4); Choline kinase alpha (Chka, O54804); Choline/ethanolaminephosphotransferase 1 (Cept1, Q8BGS7); Phosphatidylserine decarboxylase proenzyme, mitochondrial (Pisd, Q8BSF4)

Metabolites:
Adenosine diphosphate; Adenosine triphosphate; CDP-Ethanolamine; Carbon dioxide; Choline; Cytidine monophosphate; Cytidine triphosphate; DG(18:2(9Z,12Z)/20:3(8Z,11Z,14Z)/0:0); Ethanolamine; Hydrogen Ion; L-Serine; O-Phosphoethanolamine; PC(18:2(9Z,12Z)/20:3(8Z,11Z,14Z)); PE(18:2(9Z,12Z)/20:3(8Z,11Z,14Z)); PS(18:2(9Z,12Z)/20:3(8Z,11Z,14Z)); Pyrophosphate

Description:
Phosphatidylethanolamines (PE) are a class of phospholipids that incorporate a phosphoric acid headgroup into a diacylglycerol backbone. They are the second most abundant phospholipid in eukaryotic cell membranes, and contrary to phosphatidylcholine, it is concentrated with phosphatidylserine in the cell membrane's inner leaflet. In the visualization, all enzymes that are dark green in colour are membrane-localized. The first pathway synthesizes phosphatidylethanolamine from ethanolamine via the Kennedy pathway. First, the cytosol-localized enzyme choline/ethanolamine kinase catalyzes the conversion of choline into phosphocholine. Second, choline-phosphate cytidylyltransferase, localized to the endoplasmic reticulum membrane, catalyzes the conversion of phosphocholine to CDP-choline. Last, choline/ethanolaminephosphotransferase catalyzes phosphatidylcholine biosynthesis from CDP-choline. It requires either magnesium or manganese ions as cofactors. Phosphatidylethanolamine is also synthesized from phosphatidylserine at the mitochondrial inner membrane by phosphatidylserine decarboxylase. Phosphatidylserine, itself, is synthesized using a base-exchange reaction with phosphatidylcholine. This reaction is catalyzed by phosphatidylserine synthase which is located in the endoplasmic reticulum membrane.